Purine catabolism in Eubacterium biforme DSM 3989
Subsystem of AGORA 1.03 Eubacterium biforme DSM 3989, a genome-scale metabolic model of Eubacterium biforme DSM 3989. It holds 11 reactions and 7 genes.

reaction | equation | compartment | EC | gene rule | PMID
5AIZCDC: 5aizc decarboxylase | 5-amino-1-(5-phospho-D-ribosyl)imidazole-4-carboxylate + H+ → 5-amino-1-(5-phospho-D-ribosyl)imidazole + CO2 | cytosol | - | 518637.5.peg.1664 | -
ALLTNRS: R06605 (unclear reaction, KEGG) | 5-Hydroxy-2-oxo-4-ureido-2,5-dihydro-1H-imidazole-5-carboxylate + H+ → (R)-Allantoin + CO2 | cytosol | - | - | -
ALLTNS: 2-oxo-4-hydroxy-4-carboxy-5-ureidoimidazoline decarboxylase | 5-Hydroxy-2-oxo-4-ureido-2,5-dihydro-1H-imidazole-5-carboxylate + H+ → Allantoin + CO2 | cytosol | - | - | -
RE3352C | 5-Hydroxyisourate + H2O ⇌ Allantoin + CO2 | cytosol | - | - | -
NTD11: 5-Nucleotidase (IMP) | H2O + IMP → Inosine + phosphate | cytosol | 3.1.3.5, 3.1.3.99 | 518637.5.peg.1267 or 518637.5.peg.521 | -
PUNP5: Purine-Nucleoside Phosphorylase (Inosine) | Inosine + phosphate ⇌ Hypoxanthine + alpha-D-Ribose 1-phosphate | cytosol | 2.4.2.1, 2.4.2.15 | 518637.5.peg.1766 or 518637.5.peg.450 | -
PUNP6: Purine-Nucleoside Phosphorylase (Deoxyinosine) | Deoxyinosine + phosphate ⇌ 2-Deoxy-D-ribose 1-phosphate + Hypoxanthine | cytosol | 2.4.2.1, 2.4.2.4 | 518637.5.peg.1766 or 518637.5.peg.450 | -
PUNP2: Purine-Nucleoside Phosphorylase (Deoxyadenosine) | 2-deoxyadenosine + phosphate ⇌ 2-Deoxy-D-ribose 1-phosphate + Adenine | cytosol | 2.4.2.1 | 518637.5.peg.1766 or 518637.5.peg.450 | -
PUNP4: Purine-Nucleoside Phosphorylase (Deoxyguanosine) | Deoxyguanosine + phosphate ⇌ 2-Deoxy-D-ribose 1-phosphate + Guanine | cytosol | 2.4.2.1, 2.4.2.4 | 518637.5.peg.1766 or 518637.5.peg.450 | -
PUNP3: Purine-Nucleoside Phosphorylase (Guanosine) | Guanosine + phosphate ⇌ Guanine + alpha-D-Ribose 1-phosphate | cytosol | 2.4.2.1, 2.4.2.15 | 518637.5.peg.1766 or 518637.5.peg.450 | -
XPPTr: Xanthine phosphoribosyltransferase, reversible | Diphosphate + Xanthosine 5-phosphate ⇌ 5-Phospho-alpha-D-ribose 1-diphosphate + Xanthine | cytosol | - | 518637.5.peg.1378 or 518637.5.peg.2122 | -